Ectocarpus_Saccharina_orthofinder (natJimenez/eukaryo_methods): cholesterol biosynthesis I
Organism: an organism or community that the file does not name
10 reactions and 8 genes.

reaction | equation | compartment | EC | gene rule | PMID
5α-cholest-7-en-3β-ol,NAD(P)H:oxygen 5-oxidoreductase | lathosterol + 2 a ferrocytochrome b5 + oxygen + 2 H+ → 7-dehydrocholesterol + 2 a ferricytochrome b5 + 2 H2O | cytosol | - | (CBJ25606.1) or (CBJ26879.1) | -
cholesterol:NADP+ Δ7 -oxidoreductase | NADPH + 7-dehydrocholesterol + H+ → cholesterol + NADP+ | cytosol | - | CBN77313.1 | -
lanosterol 14-hydroxylase | lanosterol + oxygen + H+ + NADPH → 14-hydroxylanosterol + NADP+ + H2O | cytosol | - | CBN78790.1 | -
14-hydroxylanosterol 14-dehydrogenase | H+ + 14-hydroxylanosterol + NADPH + oxygen → 14-oxolanosterol + NADP+ + 2 H2O | cytosol | - | CBN78790.1 | -
14-oxolanosterol deformylase | 14-oxolanosterol + NADPH + oxygen → formate + 4,4-dimethyl-cholesta-8,14,24-trienol + NADP+ + H2O | cytosol | - | CBN78790.1 | -
14-demethyllanosterol Δ14 reductase | NADPH + H+ + 4,4-dimethyl-cholesta-8,14,24-trienol → 4,4-dimethylzymosterol + NADP+ | cytosol | - | CBJ27514.1 | -
4α-carboxy-4β-methyl-5α-cholesta-8,24-dien-3β-ol 3-dehydrogenase (decarboxylating) | 4α-carboxy-4β-methyl-5α-cholesta-8,24-dien-3β-ol + NAD(P)+ → 3-dehydro-4-methylzymosterol + NAD(P)H + CO2 | cytosol | - | CBN79009.2 | -
3-keto sterol reductase | NADPH + H+ + 3-dehydro-4-methylzymosterol → NADP+ + 4α-methyl-zymosterol | cytosol | - | CBN79973.1 and CBN79974.1 | -
4α-carboxy-5α-cholesta-8,24-dien-3β-ol:NAD(P)+ 3-dehydrogenase (decarboxylating) | 4α-carboxy-5α-cholesta-8,24-dien-3β-ol + NAD(P)+ → CO2 + NAD(P)H + zymosterone | cytosol | - | CBN79009.2 | -
zymosterol 3-dehydrogenase | NADPH + zymosterone + H+ → zymosterol + NADP+ | cytosol | - | CBN79973.1 and CBN79974.1 | -

Genes: CBJ25606.1, CBJ26879.1, CBN78790.1, CBJ27514.1, CBN79009.2, CBN79973.1, CBN79974.1, CBN77313.1